One subsystem of iCH360_with_rpp (MathiasWagner-99/RuBisCO-Oxygenation-Data-analysis), a genome-scale metabolic model of Escherichia coli str. K-12 substr. MG1655: 13 reactions and 17 genes.
The model file names no subsystems; reactions are grouped by the subsystem or pathway that their identifiers have in BiGG, VMH, KEGG or MetaCyc, so a group may be only a fragment of its pathway.

1. Acetylornithine deacetylase, EC 3.5.1.16, 3.5.1.14
   N2-Acetyl-L-ornithine + H2O → Acetate + Ornithine  (cytosol)
   Genes: argE
   Rhea 15941, 15942; KEGG R00669; MetaNetX MNXR95377

2. Ornithine carbamoyltransferase, EC 2.1.3.3
   Carbamoyl phosphate + Ornithine ⇌ L-Citrulline + H+ + Phosphate  (cytosol)
   Genes: argF or argI
   Rhea 19514, 19516; KEGG R01398; MetaNetX MNXR102137

3. Argininosuccinate synthase, EC 6.3.4.5
   L-Aspartate + ATP + L-Citrulline → AMP + N(omega)-(L-Arginino)succinate + H+ + Diphosphate  (cytosol)
   Genes: argG
   Rhea 10933, 10935; KEGG R01954; MetaNetX MNXR138060

4. Argininosuccinate lyase, EC 4.3.2.1
   N(omega)-(L-Arginino)succinate ⇌ L-Arginine + Fumarate  (cytosol)
   Genes: argH
   Rhea 24021, 24020; KEGG R01086; MetaNetX MNXR138059

5. Acetylornithine transaminase, EC 2.6.1.11
   N2-Acetyl-L-ornithine + 2-Oxoglutarate ⇌ N-Acetyl-L-glutamate 5-semialdehyde + L-Glutamate  (cytosol)
   Genes: gabT or astC or argD or puuE
   Rhea 18051, 18050; KEGG R02283; MetaNetX MNXR95388

6. N-acetyl-g-glutamyl-phosphate reductase, EC 1.2.1.38
   N-Acetyl-L-glutamate 5-semialdehyde + NADP+ + Phosphate ⇌ N-Acetyl-L-glutamyl 5-phosphate + H+ + NADPH  (cytosol)
   Genes: argC
   Rhea 21590, 21591; KEGG R03443; MetaNetX MNXR95530

7. Glutamate 5-kinase, EC 2.7.2.11
   ATP + L-Glutamate → ADP + L-Glutamate 5-phosphate  (cytosol)
   Genes: proB
   Rhea 14878, 14880; KEGG R00239; MetaNetX MNXR100277

8. Glutamate-5-semialdehyde dehydrogenase, EC 1.2.1.41
   L-Glutamate 5-phosphate + H+ + NADPH → L-Glutamate 5-semialdehyde + NADP+ + Phosphate  (cytosol)
   Genes: proA
   Rhea 19541, 19543; KEGG R03313; MetaNetX MNXR99896

9. L-glutamate 5-semialdehyde dehydratase (spontaneous)
   L-Glutamate 5-semialdehyde → 1-Pyrroline-5-carboxylate + H2O + H+  (cytosol)
   Genes: none (spontaneous)
   Rhea 28237, 28234; KEGG R03314; MetaNetX MNXR153703

10. Pyrroline-5-carboxylate reductase, EC 1.5.1.2
   1-Pyrroline-5-carboxylate + 2 H+ + NADPH → NADP+ + L-Proline  (cytosol)
   Genes: proC
   Rhea 14111, 14112; KEGG R01251; MetaNetX MNXR102302

11. N-acetylglutamate synthase, EC 2.3.1.1
   Acetyl-CoA + L-Glutamate → N-Acetyl-L-glutamate + CoA + H+  (cytosol)
   Genes: argA
   Rhea 24295, 24292; KEGG R00259; MetaNetX MNXR190531

12. Acetylglutamate kinase, EC 2.7.2.8
   N-Acetyl-L-glutamate + ATP → N-Acetyl-L-glutamyl 5-phosphate + ADP  (cytosol)
   Genes: argB
   Rhea 14632, 14631; KEGG R02649; MetaNetX MNXR95256

13. Carbamoyl-phosphate synthase (glutamine-hydrolysing), EC 6.3.5.5
   2 ATP + L-Glutamine + H2O + Bicarbonate → 2 ADP + Carbamoyl phosphate + L-Glutamate + 2 H+ + Phosphate  (cytosol)
   Genes: carB and carA
   Rhea 18635, 18633; KEGG R00575; MetaNetX MNXR96485

Genes: proA, argG, argC, argE, proC, argF, argI, gabT, astC, argD, puuE, argH, carB, carA, proB, argB, argA

Subsystem: Arginine and proline metabolism